halo_metacycmodel_80 (Halo-GEM), a genome-scale metabolic model of an organism that the file does not name: subsystems with one or two reactions (part 2 of 6)

1. glucosamine kinase, EC 2.7.1.8
   ATP + GLUM → ADP + D-Glucosamine phosphate + H+  (system)
   Genes: g3433
2. chitobiose transport;transport of N,N'-diacetyl-chitobiose
   →
   Genes: g3046
Subsystem: chitin derivatives degradation

1. inositol-1-phosphate monophosphatase;myo-inositol 1-phosphate monophosphatase;inositol-1(or 4)-monophosphatase;myo-inositol-1-phosphate monophosphatase;inositol-phosphate phosphatase, EC 3.1.3.25
   1D-myo-inositol 1-monophosphate + H2O → myo-inositol + phosphate  (system)
   Genes: g0021 or g2617 or g2814
2. myo-inositol-monophosphate phosphohydrolase;inositol monophosphatase, EC 3.1.3.25
   1D-myo-inositol 2-monophosphate + H2O → myo-inositol + phosphate  (system)
   Genes: g2617 or g2814
Subsystem: phytate degradation I

1. D-gluconate kinase;gluconokinase, EC 2.7.1.12
   ATP + D-gluconate → ADP + D-gluconate 6-phosphate + H+  (system)
   Genes: g2982
Subsystem: D-gluconate degradation

1. D-gluconate kinase;gluconokinase, EC 2.7.1.12
   ATP + D-gluconate → ADP + D-gluconate 6-phosphate + H+  (system)
   Genes: g2982
Subsystem: L-idonate degradation

1. D-gluconate kinase;gluconokinase, EC 2.7.1.12
   ATP + D-gluconate → ADP + D-gluconate 6-phosphate + H+  (system)
   Genes: g2982
Subsystem: sorbitol biosynthesis II

1. glucokinase;alpha-D-glucopyranose 6-kinase;ATP:D-glucose 6-phosphotransferase;hexokinase, EC 2.7.1.1, 2.7.1.2
   ATP + D-Glucose → ADP + D-glucose-6-phosphate + H+  (system)
   Genes: g3433
2. phosphohexose isomerase;phosphoglucose isomerase;glucose-6-phosphate isomerase;Glucose-6-phosphate isomerase;glucose 6-phosphate isomerase, EC 5.3.1.9
   D-glucose-6-phosphate ⇌ beta-D-fructofuranose 6-phosphate  (system)
   Genes: g0457 or g3393
Subsystem: 1,3-propanediol biosynthesis (engineered)

1. glucokinase;alpha-D-glucopyranose 6-kinase;ATP:D-glucose 6-phosphotransferase;hexokinase, EC 2.7.1.1, 2.7.1.2
   ATP + D-Glucose → ADP + D-glucose-6-phosphate + H+  (system)
   Genes: g3433
Subsystem: trehalose degradation II (cytosolic)

1. glucokinase;alpha-D-glucopyranose 6-kinase;ATP:D-glucose 6-phosphotransferase;hexokinase, EC 2.7.1.1, 2.7.1.2
   ATP + D-Glucose → ADP + D-glucose-6-phosphate + H+  (system)
   Genes: g3433
Subsystem: trehalose degradation IV

1. trehalose-6-phosphate hydrolase, EC 3.2.1.93
   alpha,alpha-trehalose 6-phosphate + H2O → D-glucose-6-phosphate + D-Glucose  (system)
   Genes: g3404 or g3411
2. glucokinase;alpha-D-glucopyranose 6-kinase;ATP:D-glucose 6-phosphotransferase;hexokinase, EC 2.7.1.1, 2.7.1.2
   ATP + D-Glucose → ADP + D-glucose-6-phosphate + H+  (system)
   Genes: g3433
Subsystem: trehalose degradation I (low osmolarity)

1. glucokinase;alpha-D-glucopyranose 6-kinase;ATP:D-glucose 6-phosphotransferase;hexokinase, EC 2.7.1.1, 2.7.1.2
   ATP + D-Glucose → ADP + D-glucose-6-phosphate + H+  (system)
   Genes: g3433
2. phosphoglucomutase;alpha-phosphoglucomutase, EC 5.4.2.2
   alpha-D-glucopyranose 1-phosphate ⇌ D-glucose-6-phosphate  (system)
   Genes: g0542 or g2440
Subsystem: trehalose degradation V

1. glucokinase;alpha-D-glucopyranose 6-kinase;ATP:D-glucose 6-phosphotransferase;hexokinase, EC 2.7.1.1, 2.7.1.2
   ATP + D-Glucose → ADP + D-glucose-6-phosphate + H+  (system)
   Genes: g3433
2. phosphoglucomutase;alpha-phosphoglucomutase, EC 5.4.2.2
   alpha-D-glucopyranose 1-phosphate ⇌ D-glucose-6-phosphate  (system)
   Genes: g0542 or g2440
Subsystem: GDP-glucose biosynthesis

1. glucokinase;alpha-D-glucopyranose 6-kinase;ATP:D-glucose 6-phosphotransferase;hexokinase, EC 2.7.1.1, 2.7.1.2
   ATP + D-Glucose → ADP + D-glucose-6-phosphate + H+  (system)
   Genes: g3433
2. phosphoglucomutase;alpha-phosphoglucomutase, EC 5.4.2.2
   alpha-D-glucopyranose 1-phosphate ⇌ D-glucose-6-phosphate  (system)
   Genes: g0542 or g2440
Subsystem: glycogen degradation I

1. acyl-CoA thioesterase
   (3E,5Z)-tetradeca-3,5-dienoyl-CoA + H2O → coenzyme A + (3E,5Z)-tetradecadienoate + H+  (system)
   Genes: g0043
Subsystem: oleate beta-oxidation (thioesterase-dependent, yeast)

1. acyl-CoA thioesterase
   (3E,5Z)-tetradeca-3,5-dienoyl-CoA + H2O → coenzyme A + (3E,5Z)-tetradecadienoate + H+  (system)
   Genes: g0043
Subsystem: oleate beta-oxidation

1. UTP-glucose-1-phosphate uridylyltransferase;UTP--glucose-1-phosphate uridylyltransferase;UDP-glucose pyrophosphorylase;UTPmdashglucose-1-phosphate uridylyltransferase;UTP:glucose-1-phosphate uridylyltransferase;UDP-galactose/glucose pyrophosphorylase;UDP-D-glucose pyrophosphorylase, EC 2.7.7.64, 2.7.7.9
   alpha-D-glucopyranose 1-phosphate + H+ + UTP ⇌ UDP-alpha-D-glucose + diphosphate  (system)
   Genes: g0541
   Evidence: PMID 16829585
2. phosphoglucomutase;alpha-phosphoglucomutase, EC 5.4.2.2
   alpha-D-glucopyranose 1-phosphate ⇌ D-glucose-6-phosphate  (system)
   Genes: g0542 or g2440
Subsystem: UDP-alpha-D-glucose biosynthesis I

1. UTP-glucose-1-phosphate uridylyltransferase;UTP--glucose-1-phosphate uridylyltransferase;UDP-glucose pyrophosphorylase;UTPmdashglucose-1-phosphate uridylyltransferase;UTP:glucose-1-phosphate uridylyltransferase;UDP-galactose/glucose pyrophosphorylase;UDP-D-glucose pyrophosphorylase, EC 2.7.7.64, 2.7.7.9
   alpha-D-glucopyranose 1-phosphate + H+ + UTP ⇌ UDP-alpha-D-glucose + diphosphate  (system)
   Genes: g0541
   Evidence: PMID 16829585
Subsystem: stachyose degradation

1. glucose-6-phosphate dehydrogenase;glucose-6-phosphate 1-dehydrogenase;NADP+-dependent glucose-6-phosphate dehydrogenase, EC 1.1.1.49
   D-glucose-6-phosphate + NADP+ → 6-phospho D-glucono-1,5-lactone + NADPH + H+  (system)
   Genes: g3427
Subsystem: superpathway of glycolysis and the Entner-Doudoroff pathway

1. glucose-6-phosphate dehydrogenase;glucose-6-phosphate 1-dehydrogenase;NADP+-dependent glucose-6-phosphate dehydrogenase, EC 1.1.1.49
   D-glucose-6-phosphate + NADP+ → 6-phospho D-glucono-1,5-lactone + NADPH + H+  (system)
   Genes: g3427
2. phosphohexose isomerase;phosphoglucose isomerase;glucose-6-phosphate isomerase;Glucose-6-phosphate isomerase;glucose 6-phosphate isomerase, EC 5.3.1.9
   D-glucose-6-phosphate ⇌ beta-D-fructofuranose 6-phosphate  (system)
   Genes: g0457 or g3393
Subsystem: formaldehyde oxidation I

1. glucose-6-phosphate dehydrogenase;glucose-6-phosphate 1-dehydrogenase;NADP+-dependent glucose-6-phosphate dehydrogenase, EC 1.1.1.49
   D-glucose-6-phosphate + NADP+ → 6-phospho D-glucono-1,5-lactone + NADPH + H+  (system)
   Genes: g3427
Subsystem: pentose phosphate pathway (oxidative branch) I

1. glycerate 2-kinase, EC 2.7.1.165
   ATP + (R)-glycerate → 2-phospho-D-glycerate + ADP + H+  (system)
   Genes: g1238 or g3358
Subsystem: D-glucarate degradation I

1. glycerate 2-kinase, EC 2.7.1.165
   ATP + (R)-glycerate → 2-phospho-D-glycerate + ADP + H+  (system)
   Genes: g1238 or g3358
Subsystem: 2-O-alpha-mannosyl-D-glycerate degradation

1. glycerate 2-kinase, EC 2.7.1.165
   ATP + (R)-glycerate → 2-phospho-D-glycerate + ADP + H+  (system)
   Genes: g1238 or g3358
Subsystem: D-galactarate degradation I

1. 4-aminobutyrate transaminase;gamma-aminobutyrate transaminase;4-aminobutyrate aminotransferase, EC 2.6.1.19
   2-oxoglutarate + 4-aminobutanoate ⇌ L-glutamate + succinate semialdehyde  (system)
   Genes: g1461 or g1605
2. NAD(P)+-dependent succinate semialdehyde dehydrogenase;succinate-semialdehyde dehydrogenase, EC 1.2.1.16
   NAD(P)+ + succinate semialdehyde + H2O → NADH-P-OR-NOP + 2 H+ + succinate  (system)
   Genes: g0125
Subsystem: 4-aminobutanoate degradation III

1. methenyl tetrahydrofolate cyclohydrolase;methenyltetrahydrofolate cyclohydrolase;5,10-methenyltetrahydrofolate 5-hydrolase (decyclizing);5,10-methenyl-tetrahydropteroyl-[gamma-Glu] 5-hydrolase (decyclizing), EC 3.5.4.9
   5-10-METHENYL-THF-GLU-N + H2O ⇌ FORMYL-THF-GLU-N + H+  (system)
   Genes: g2507 or g3915
2. phosphoribosylglycinamide formyltransferase, EC 2.1.2.2
   N1-(5-phospho-beta-D-ribosyl)glycinamide + FORMYL-THF-GLU-N ⇌ N2-formyl-N1-(5-phospho-beta-D-ribosyl)glycinamide + H+ + H4PteGlun  (system)
   Genes: g3655
Subsystem: tetrahydrofolate salvage from 5,10-methenyltetrahydrofolate

1. guanosine phosphorylase, EC 2.4.2.15, 2.4.2.1
   guanosine + phosphate ⇌ guanine + alpha-D-ribose-1-phosphate  (system)
   Genes: g2888
2. adenosine phosphorylase, EC 2.4.2.1
   adenosine + phosphate ⇌ adenine + alpha-D-ribose-1-phosphate  (system)
   Genes: g2888
Subsystem: nucleoside and nucleotide degradation (archaea)

1. galactitol 2-dehydrogenase, EC 1.1.1.16
   galactitol + NAD+ → NADH + H+ + keto-D-tagatose  (system)
   Genes: g3004
Subsystem: D-altritol and galactitol degradation

1. 2-chloroacrylate reductase, EC 1.3.1.103
   2-chloroacrylate + NADPH + H+ → (S)-2-chloropropanoate + NADP+  (system)
   Genes: g0176
2. (S)-2-chloropropionate dehalogenase, EC 3.8.1.2
   (S)-2-chloropropanoate + H2O → chloride + (R)-lactate + H+  (system)
   Genes: g1039
   Evidence: PMID 15781461
Subsystem: 2-chloroacrylate degradation I

1. 4-aminobutyrate transaminase;gamma-aminobutyrate transaminase;4-aminobutyrate aminotransferase, EC 2.6.1.19
   2-oxoglutarate + 4-aminobutanoate ⇌ L-glutamate + succinate semialdehyde  (system)
   Genes: g1461 or g1605
2. NADP+-dependent succinate-semialdehyde dehydrogenase;succinate semialdehyde dehydrogenase;succinate-semialdehyde dehydrogenase (NADP+), EC 1.2.1.79
   NADP+ + succinate semialdehyde + H2O → NADPH + 2 H+ + succinate  (system)
   Genes: g0506 or g1462
Subsystem: 4-aminobutanoate degradation II

1. 4-aminobutyrate transaminase;gamma-aminobutyrate transaminase;4-aminobutyrate aminotransferase, EC 2.6.1.19
   2-oxoglutarate + 4-aminobutanoate ⇌ L-glutamate + succinate semialdehyde  (system)
   Genes: g1461 or g1605
Subsystem: 4-aminobutanoate degradation V

1. 4-aminobutyrate transaminase;gamma-aminobutyrate transaminase;4-aminobutyrate aminotransferase, EC 2.6.1.19
   2-oxoglutarate + 4-aminobutanoate ⇌ L-glutamate + succinate semialdehyde  (system)
   Genes: g1461 or g1605
2. succinate semialdehyde dehydrogenase, NAD+-dependent;succinate-semialdehyde dehydrogenase (NAD+), EC 1.2.1.24
   NAD+ + succinate semialdehyde + H2O → NADH + 2 H+ + succinate  (system)
   Genes: g0887
Subsystem: 4-aminobutanoate degradation I

1. 2-iminopropanoate deaminase, EC 3.5.99.10
   2-iminopropanoate + H2O → ammonium + pyruvate  (system)
   Genes: g1856
Subsystem: felinine and 3-methyl-3-sulfanylbutan-1-ol biosynthesis

1. 2-iminopropanoate deaminase, EC 3.5.99.10
   2-iminopropanoate + H2O → ammonium + pyruvate  (system)
   Genes: g1856
Subsystem: D-serine degradation

1. 2-iminopropanoate deaminase, EC 3.5.99.10
   2-iminopropanoate + H2O → ammonium + pyruvate  (system)
   Genes: g1856
Subsystem: L-tryptophan degradation II (via pyruvate)

1. 2-iminopropanoate deaminase, EC 3.5.99.10
   2-iminopropanoate + H2O → ammonium + pyruvate  (system)
   Genes: g1856
Subsystem: L-cysteine degradation II

1. 2-iminopropanoate deaminase, EC 3.5.99.10
   2-iminopropanoate + H2O → ammonium + pyruvate  (system)
   Genes: g1856
Subsystem: L-serine degradation

1. 2-iminobutanoate deaminase, EC 3.5.99.10
   2-iminobutanoate + H+ + H2O → 2-oxobutanoate + ammonium  (system)
   Genes: g1856
Subsystem: L-cysteine biosynthesis III (from L-homocysteine)

1. 2-iminobutanoate deaminase, EC 3.5.99.10
   2-iminobutanoate + H+ + H2O → 2-oxobutanoate + ammonium  (system)
   Genes: g1856
Subsystem: L-methionine degradation II

1. 2-iminobutanoate deaminase, EC 3.5.99.10
   2-iminobutanoate + H+ + H2O → 2-oxobutanoate + ammonium  (system)
   Genes: g1856
Subsystem: hypoglycin biosynthesis

1. 2-iminobutanoate deaminase, EC 3.5.99.10
   2-iminobutanoate + H+ + H2O → 2-oxobutanoate + ammonium  (system)
   Genes: g1856
2. phosphate propionyltransferase;phosphate propanoyltransferase, EC 2.3.1.222
   propanoyl-CoA + phosphate ⇌ coenzyme A + propanoyl phosphate  (system)
   Genes: g2904
   Evidence: PMID 17158662
Subsystem: L-threonine degradation I

1. fructokinase;ATP:D-fructose 6-phosphotransferase;manno(fructo)kinase, EC 2.7.1.4
   ATP + beta-D-fructofuranose → ADP + beta-D-fructofuranose 6-phosphate + H+  (system)
   Genes: g3431
Subsystem: sucrose degradation I (sucrose phosphotransferase)

1. fructokinase;ATP:D-fructose 6-phosphotransferase;manno(fructo)kinase, EC 2.7.1.4
   ATP + beta-D-fructofuranose → ADP + beta-D-fructofuranose 6-phosphate + H+  (system)
   Genes: g3431
Subsystem: sucrose degradation VII (sucrose 3-dehydrogenase)

1. fructokinase;ATP:D-fructose 6-phosphotransferase;manno(fructo)kinase, EC 2.7.1.4
   ATP + beta-D-fructofuranose → ADP + beta-D-fructofuranose 6-phosphate + H+  (system)
   Genes: g3431
Subsystem: mannitol cycle

1. fructokinase;ATP:D-fructose 6-phosphotransferase;manno(fructo)kinase, EC 2.7.1.4
   ATP + beta-D-fructofuranose → ADP + beta-D-fructofuranose 6-phosphate + H+  (system)
   Genes: g3431
2. D-sorbitol dehydrogenase;L-sorbitol dehydrogenase, EC 1.1.1.14
   NAD+ + D-sorbitol ⇌ keto-D-fructose + NADH + H+  (system)
   Genes: g3531
   Evidence: PMID 19723296, 21212945
Subsystem: D-sorbitol degradation I

1. farnesyl diphosphate synthase;omega,E,E-farnesyl diphosphate synthase;farnesyl pyrophosphate synthase, EC 2.5.1.10
   isopentenyl diphosphate + geranyl diphosphate → (2E,6E)-farnesyl diphosphate + diphosphate  (system)
   Genes: g1735
Subsystem: methyl phomopsenoate biosynthesis

1. 1-oleoylglycerol lipase, EC 3.1.1.23
   1-oleoyl-sn-glycerol + H2O → glycerol + oleate + H+  (system)
   Genes: g3832
   Evidence: PMID 20554061
Subsystem: monoacylglycerol metabolism (yeast)

1. ADP-heptosemdashLPS heptosyltransferase
   ADP-L-glycero-beta-D-manno-heptose + heptosyl-Kdo2-lipid A → ADP + (heptosyl)2-Kdo2-lipid A + H+  (system)
   Genes: g1936
Subsystem: Lipid A-core biosynthesis (E. coli K-12)

1. NADP-dependent formate dehydrogenase, EC 1.17.1.10
   formate + NADP+ ⇌ CO2 + NADPH  (system)
   Genes: g1420
Subsystem: carbon tetrachloride degradation II

1. D-sedoheptulose 7-phosphate isomerase, EC 5.3.1.28
   Sedoheptulose7-phosphate → D-glycero-D-manno-heptose 7-phosphate  (system)
   Genes: g0368
Subsystem: GDP-D-glycero-alpha-D-manno-heptose biosynthesis

1. methylglyoxal reductase
   methylglyoxal + NADPH + H+ → acetol + NADP+  (system)
   Genes: g2736 or g2940
Subsystem: methylglyoxal degradation III

1. S-sulfanylglutathione dioxygenase
   S-sulfanylglutathione + oxygen → S-sulfinatoglutathione + H+  (system)
   Genes: g0645
Subsystem: sulfide oxidation IV (metazoa)

1. S-sulfanylglutathione dioxygenase
   S-sulfanylglutathione + oxygen → S-sulfinatoglutathione + H+  (system)
   Genes: g0645
Subsystem: sulfide oxidation III (persulfide dioxygenase)

1. S-sulfanylglutathione dioxygenase
   S-sulfanylglutathione + oxygen → S-sulfinatoglutathione + H+  (system)
   Genes: g0645
Subsystem: sulfur oxidation I (aerobic)

1. (Z)-N,N'-(but-2-ene-2,3-diyl)diacetamide hydrolase
   (Z)-N,N'-(but-2-ene-2,3-diyl)diacetamide + H2O → acetamide + N-(3-oxobutan-2-yl)acetamide  (system)
   Genes: g0482
Subsystem: tetramethylpyrazine degradation

1. riboflavin kinase, EC 2.7.1.26
   ATP + riboflavin → ADP + FMN + H+  (system)
   Genes: g1339
2. FAD synthetase;FMN adenylyltransferase, EC 2.7.7.2
   ATP + FMN + H+ → FAD + diphosphate  (system)
   Genes: g1339
Subsystem: flavin biosynthesis IV (mammalian)

1. D-threitol dehydrogenase, EC 1.1.1.403
   D-threitol + NAD+ ⇌ D-erythrulose + NADH + H+  (system)
   Genes: g0124
Subsystem: D-threitol degradation

1. cysteine desulfurase;L-cysteine:[protein cysteine] sulfurtransferase
   L-cysteine + -Cys- → L-alanine + C15812  (system)
   Genes: g2613
Subsystem: tRNA-uridine 2-thiolation (thermophilic bacteria)

1. cysteine desulfurase;L-cysteine:[protein cysteine] sulfurtransferase
   L-cysteine + -Cys- → L-alanine + C15812  (system)
   Genes: g2613
Subsystem: tRNA-uridine 2-thiolation (mammalian mitochondria)

1. cysteine desulfurase;L-cysteine:[protein cysteine] sulfurtransferase
   L-cysteine + -Cys- → L-alanine + C15812  (system)
   Genes: g2613
Subsystem: tRNA-uridine 2-thiolation (cytoplasmic)

1. cysteine desulfurase;L-cysteine:[protein cysteine] sulfurtransferase
   L-cysteine + -Cys- → L-alanine + C15812  (system)
   Genes: g2613
Subsystem: L-alanine biosynthesis III

1. phosphatidyl phospholipase B
   Lecithin + 2 H2O → 2 Carboxylates + sn-glycero-3-phosphocholine + 2 H+  (system)
   Genes: g3139
   Evidence: PMID 15044461, 15611060, 16731034
Subsystem: phosphatidylcholine resynthesis via glycerophosphocholine

1. dUTP diphosphatase;dUTP pyrophosphohydrolase;deoxyuridine 5'-triphosphate nucleotidohydrolase;deoxyuridine triphosphatase, EC 3.6.1.23, 3.6.1.9
   dUTP + H2O → dUMP + diphosphate + H+  (system)
   Genes: g2441
2. 5-hydroxy-CTP diphosphohydrolase
   5-hydroxy-CTP + H2O → 5-hydroxy-CMP + diphosphate + H+  (system)
   Genes: g0344
Subsystem: pyrimidine deoxyribonucleotides dephosphorylation

1. glucose-1-phosphate thymidylyltransferase;dTDP-glucose pyrophosphorylase, EC 2.7.7.24
   alpha-D-glucopyranose 1-phosphate + H+ + dTTP → dTDP-alpha-D-glucose + diphosphate  (system)
   Genes: g0572
2. dTDP-glucose 4,6-dehydratase;dTDP-D-glucose 4,6-dehydratase;dTDP-glucose-4,6-dehydratase, EC 4.2.1.46
   dTDP-alpha-D-glucose → dTDP-4-dehydro-6-deoxy-alpha-D-glucopyranose + H2O  (system)
   Genes: g0574
Subsystem: dTDP-D-ravidosamine and dTDP-4-acetyl-D-ravidosamine biosynthesis

1. glucose-1-phosphate thymidylyltransferase;dTDP-glucose pyrophosphorylase, EC 2.7.7.24
   alpha-D-glucopyranose 1-phosphate + H+ + dTTP → dTDP-alpha-D-glucose + diphosphate  (system)
   Genes: g0572
2. dTDP-glucose 4,6-dehydratase;dTDP-D-glucose 4,6-dehydratase;dTDP-glucose-4,6-dehydratase, EC 4.2.1.46
   dTDP-alpha-D-glucose → dTDP-4-dehydro-6-deoxy-alpha-D-glucopyranose + H2O  (system)
   Genes: g0574
Subsystem: dTDP-beta-L-digitoxose biosynthesis

1. glucose-1-phosphate thymidylyltransferase;dTDP-glucose pyrophosphorylase, EC 2.7.7.24
   alpha-D-glucopyranose 1-phosphate + H+ + dTTP → dTDP-alpha-D-glucose + diphosphate  (system)
   Genes: g0572
2. dTDP-glucose 4,6-dehydratase;dTDP-D-glucose 4,6-dehydratase;dTDP-glucose-4,6-dehydratase, EC 4.2.1.46
   dTDP-alpha-D-glucose → dTDP-4-dehydro-6-deoxy-alpha-D-glucopyranose + H2O  (system)
   Genes: g0574
Subsystem: dTDP-D-forosamine biosynthesis

1. glucose-1-phosphate thymidylyltransferase;dTDP-glucose pyrophosphorylase, EC 2.7.7.24
   alpha-D-glucopyranose 1-phosphate + H+ + dTTP → dTDP-alpha-D-glucose + diphosphate  (system)
   Genes: g0572
2. dTDP-glucose 4,6-dehydratase;dTDP-D-glucose 4,6-dehydratase;dTDP-glucose-4,6-dehydratase, EC 4.2.1.46
   dTDP-alpha-D-glucose → dTDP-4-dehydro-6-deoxy-alpha-D-glucopyranose + H2O  (system)
   Genes: g0574
Subsystem: dTDP-L-olivose biosynthesis

1. glucose-1-phosphate thymidylyltransferase;dTDP-glucose pyrophosphorylase, EC 2.7.7.24
   alpha-D-glucopyranose 1-phosphate + H+ + dTTP → dTDP-alpha-D-glucose + diphosphate  (system)
   Genes: g0572
2. dTDP-glucose 4,6-dehydratase;dTDP-D-glucose 4,6-dehydratase;dTDP-glucose-4,6-dehydratase, EC 4.2.1.46
   dTDP-alpha-D-glucose → dTDP-4-dehydro-6-deoxy-alpha-D-glucopyranose + H2O  (system)
   Genes: g0574
Subsystem: dTDP-L-megosamine biosynthesis

1. glucose-1-phosphate thymidylyltransferase;dTDP-glucose pyrophosphorylase, EC 2.7.7.24
   alpha-D-glucopyranose 1-phosphate + H+ + dTTP → dTDP-alpha-D-glucose + diphosphate  (system)
   Genes: g0572
2. dTDP-glucose 4,6-dehydratase;dTDP-D-glucose 4,6-dehydratase;dTDP-glucose-4,6-dehydratase, EC 4.2.1.46
   dTDP-alpha-D-glucose → dTDP-4-dehydro-6-deoxy-alpha-D-glucopyranose + H2O  (system)
   Genes: g0574
Subsystem: dTDP-beta-L-4-epi-vancosamine biosynthesis

1. glucose-1-phosphate thymidylyltransferase;dTDP-glucose pyrophosphorylase, EC 2.7.7.24
   alpha-D-glucopyranose 1-phosphate + H+ + dTTP → dTDP-alpha-D-glucose + diphosphate  (system)
   Genes: g0572
2. dTDP-glucose 4,6-dehydratase;dTDP-D-glucose 4,6-dehydratase;dTDP-glucose-4,6-dehydratase, EC 4.2.1.46
   dTDP-alpha-D-glucose → dTDP-4-dehydro-6-deoxy-alpha-D-glucopyranose + H2O  (system)
   Genes: g0574
Subsystem: dTDP-N-acetylthomosamine biosynthesis

1. glucose-1-phosphate thymidylyltransferase;dTDP-glucose pyrophosphorylase, EC 2.7.7.24
   alpha-D-glucopyranose 1-phosphate + H+ + dTTP → dTDP-alpha-D-glucose + diphosphate  (system)
   Genes: g0572
2. dTDP-glucose 4,6-dehydratase;dTDP-D-glucose 4,6-dehydratase;dTDP-glucose-4,6-dehydratase, EC 4.2.1.46
   dTDP-alpha-D-glucose → dTDP-4-dehydro-6-deoxy-alpha-D-glucopyranose + H2O  (system)
   Genes: g0574
Subsystem: dTDP-D-desosamine biosynthesis

1. glucose-1-phosphate thymidylyltransferase;dTDP-glucose pyrophosphorylase, EC 2.7.7.24
   alpha-D-glucopyranose 1-phosphate + H+ + dTTP → dTDP-alpha-D-glucose + diphosphate  (system)
   Genes: g0572
2. dTDP-glucose 4,6-dehydratase;dTDP-D-glucose 4,6-dehydratase;dTDP-glucose-4,6-dehydratase, EC 4.2.1.46
   dTDP-alpha-D-glucose → dTDP-4-dehydro-6-deoxy-alpha-D-glucopyranose + H2O  (system)
   Genes: g0574
Subsystem: dTDP-L-mycarose biosynthesis

1. glucose-1-phosphate thymidylyltransferase;dTDP-glucose pyrophosphorylase, EC 2.7.7.24
   alpha-D-glucopyranose 1-phosphate + H+ + dTTP → dTDP-alpha-D-glucose + diphosphate  (system)
   Genes: g0572
2. dTDP-glucose 4,6-dehydratase;dTDP-D-glucose 4,6-dehydratase;dTDP-glucose-4,6-dehydratase, EC 4.2.1.46
   dTDP-alpha-D-glucose → dTDP-4-dehydro-6-deoxy-alpha-D-glucopyranose + H2O  (system)
   Genes: g0574
Subsystem: dTDP-6-deoxy-alpha-D-allose biosynthesis

1. glucose-1-phosphate thymidylyltransferase;dTDP-glucose pyrophosphorylase, EC 2.7.7.24
   alpha-D-glucopyranose 1-phosphate + H+ + dTTP → dTDP-alpha-D-glucose + diphosphate  (system)
   Genes: g0572
2. dTDP-glucose 4,6-dehydratase;dTDP-D-glucose 4,6-dehydratase;dTDP-glucose-4,6-dehydratase, EC 4.2.1.46
   dTDP-alpha-D-glucose → dTDP-4-dehydro-6-deoxy-alpha-D-glucopyranose + H2O  (system)
   Genes: g0574
Subsystem: dTDP-alpha-D-mycaminose biosynthesis

1. glucose-1-phosphate thymidylyltransferase;dTDP-glucose pyrophosphorylase, EC 2.7.7.24
   alpha-D-glucopyranose 1-phosphate + H+ + dTTP → dTDP-alpha-D-glucose + diphosphate  (system)
   Genes: g0572
2. dTDP-glucose 4,6-dehydratase;dTDP-D-glucose 4,6-dehydratase;dTDP-glucose-4,6-dehydratase, EC 4.2.1.46
   dTDP-alpha-D-glucose → dTDP-4-dehydro-6-deoxy-alpha-D-glucopyranose + H2O  (system)
   Genes: g0574
Subsystem: dTDP-3-acetamido-3,6-dideoxy-alpha-D-glucose biosynthesis

1. glucose-1-phosphate thymidylyltransferase;dTDP-glucose pyrophosphorylase, EC 2.7.7.24
   alpha-D-glucopyranose 1-phosphate + H+ + dTTP → dTDP-alpha-D-glucose + diphosphate  (system)
   Genes: g0572
2. dTDP-glucose 4,6-dehydratase;dTDP-D-glucose 4,6-dehydratase;dTDP-glucose-4,6-dehydratase, EC 4.2.1.46
   dTDP-alpha-D-glucose → dTDP-4-dehydro-6-deoxy-alpha-D-glucopyranose + H2O  (system)
   Genes: g0574
Subsystem: dTDP-N-acetylviosamine biosynthesis

1. glucose-1-phosphate thymidylyltransferase;dTDP-glucose pyrophosphorylase, EC 2.7.7.24
   alpha-D-glucopyranose 1-phosphate + H+ + dTTP → dTDP-alpha-D-glucose + diphosphate  (system)
   Genes: g0572
2. dTDP-glucose 4,6-dehydratase;dTDP-D-glucose 4,6-dehydratase;dTDP-glucose-4,6-dehydratase, EC 4.2.1.46
   dTDP-alpha-D-glucose → dTDP-4-dehydro-6-deoxy-alpha-D-glucopyranose + H2O  (system)
   Genes: g0574
Subsystem: dTDP-D-beta-fucofuranose biosynthesis

1. glucose-1-phosphate thymidylyltransferase;dTDP-glucose pyrophosphorylase, EC 2.7.7.24
   alpha-D-glucopyranose 1-phosphate + H+ + dTTP → dTDP-alpha-D-glucose + diphosphate  (system)
   Genes: g0572
2. dTDP-glucose 4,6-dehydratase;dTDP-D-glucose 4,6-dehydratase;dTDP-glucose-4,6-dehydratase, EC 4.2.1.46
   dTDP-alpha-D-glucose → dTDP-4-dehydro-6-deoxy-alpha-D-glucopyranose + H2O  (system)
   Genes: g0574
Subsystem: dTDP-3-acetamido-alpha-D-fucose biosynthesis

1. molybdenum cofactor guanylyltransferase, EC 2.7.7.77
   MoO2-molybdopterin cofactor + GTP + H+ → guanylyl molybdenum cofactor + diphosphate  (system)
   Genes: g1427
Subsystem: guanylyl molybdenum cofactor biosynthesis

1. Indole-3-glycerol phosphate lyase;;indoleglycerol phosphate aldolase;indole-3-glycerol phosphate lyase, EC 4.1.2.8
   (1S,2R)-1-C-(indol-3-yl)glycerol 3-phosphate ⇌ D-glyceraldehyde 3-phosphate + indole  (system)
   Genes: g0783 or g3637
Subsystem: DIBOA-glucoside biosynthesis

1. 1,4-dihydroxy-2-naphthoate octaprenyltransferase, EC 2.5.1.74
   1,4-dihydroxy-2-naphthoate + all-trans-octaprenyl diphosphate + H+ → CO2 + demethylmenaquinol-8 + diphosphate  (system)
   Genes: g0140
Subsystem: demethylmenaquinol-8 biosynthesis I

1. alanine aminotransferase;alanine:2-oxoglutarate aminotransferase;alanine transaminase;glutamatemdashpyruvate aminotransferase;L-alanine:2-oxoglutarate aminotransferase, EC 2.6.1.2
   2-oxoglutarate + L-alanine ⇌ L-glutamate + pyruvate  (system)
   Genes: g3101
2. D-lactate dehydrogenase, EC 1.1.1.28
   NADH + H+ + pyruvate → (R)-lactate + NAD+  (system)
   Genes: g1776
Subsystem: L-alanine degradation II (to D-lactate)

1. D-lactate dehydrogenase, EC 1.1.1.28
   NADH + H+ + pyruvate → (R)-lactate + NAD+  (system)
   Genes: g1776
Subsystem: vancomycin resistance I

1. UDP-beta-L-threo-pentapyranos-4-ulose aminotransferase;UDP-4-amino-4-deoxy-L-arabinose aminotransferase, EC 2.6.1.92, 2.6.1.87
   2-oxoglutarate + UDP-4-amino-4-deoxy-beta-L-arabinopyranose ⇌ UDP-beta-L-threo-pentapyranos-4-ulose + L-glutamate  (system)
   Genes: g1348
Subsystem: polymyxin resistance

1. unsaturated archaetidylserine synthase, EC 2.7.8.38
   unsaturated CDP-archaeol + L-serine → CMP + unsaturated archaetidylserine + H+  (system)
   Genes: g1280
   Evidence: PMID 10960477, 12562787
2. saturated archaetidylserine synthase, EC 2.7.8.38
   saturated CDP-archaeol + L-serine → CMP + saturated archaetidylserine + H+  (system)
   Genes: g1280
   Evidence: PMID 10960477, 12562787
Subsystem: archaetidylserine and archaetidylethanolamine biosynthesis

1. 3-hydroxypropionate dehydrogenase;3-hydroxypropanonate dehydrogenase, EC 1.1.1.59
   3-hydroxypropanoate + NAD+ → 3-oxopropanoate + NADH + H+  (system)
   Genes: g0883
2. malonate-semialdehyde dehydrogenase, EC 1.2.1.18
   coenzyme A + 3-oxopropanoate + NAD(P)+ → acetyl-CoA + CO2 + NADH-P-OR-NOP  (system)
   Genes: g0884 or g1455 or g1505
Subsystem: acrylate degradation

1. diacylglycerol kinase, EC 2.7.1.107
   ATP + 1,2-Diacyl-sn-glycerol → ADP + 1-acyl-2-hexadecenoyl-sn-glycero-3-phosphate + H+  (system)
   Genes: g1217
Subsystem: phosphatidate metabolism, as a signaling molecule

1. dGDP kinase, EC 2.7.4.6
   ATP + dGDP → ADP + dGTP  (system)
   Genes: g1134 or g2611
Subsystem: guanosine deoxyribonucleotides de novo biosynthesis I

1. 2'-deoxyguanosine 5'-diphosphate:oxidized NrdH glutaredoxin-like protein oxidoreductase;GDP reductase, EC 1.17.4.1
   GDP + Reduced-NrdH-Proteins → dGDP + Oxidized-NrdH-Proteins + H2O  (system)
   Genes: g0304
2. dGDP kinase, EC 2.7.4.6
   ATP + dGDP → ADP + dGTP  (system)
   Genes: g1134 or g2611
Subsystem: guanosine deoxyribonucleotides de novo biosynthesis II

1. 3-dimethylallyl-4-hydroxyphenylpyruvate oxygenase, EC 1.13.11.83
   3-dimethylallyl-4-hydroxyphenylpyruvate + oxygen → CO2 + 3-dimethylallyl-4-hydroxymandelate  (system)
   Genes: g3621
   Evidence: PMID 12777382
2. 3-dimethylallyl-4-hydroxymandelate oxygenase, EC 1.13.12.23
   3-dimethylallyl-4-hydroxymandelate + oxygen → CO2 + 3-dimethylallyl-4-hydroxybenzoate + H2O  (system)
   Genes: g3621
Subsystem: 3-dimethylallyl-4-hydroxybenzoate biosynthesis

1. chloromuconate cycloisomerase;3-chloro-cis,cis-muconate cycloisomerase;2-chloro-2,5-dihydro-5-oxofuran-2-acetate lyase (decyclizing);3-chloro-cis,cis-muconate dehalogenase, EC 5.5.1.7
   (2R)-2-chloro-2,5-dihydro-5-oxofuran-2-acetate ⇌ 3-chloro-cis,cis-muconate + H+  (system)
   Genes: g1609
Subsystem: 4-chlorocatechol degradation

1. chloromuconate cycloisomerase;3-chloro-cis,cis-muconate cycloisomerase;2-chloro-2,5-dihydro-5-oxofuran-2-acetate lyase (decyclizing);3-chloro-cis,cis-muconate dehalogenase, EC 5.5.1.7
   (2R)-2-chloro-2,5-dihydro-5-oxofuran-2-acetate ⇌ 3-chloro-cis,cis-muconate + H+  (system)
   Genes: g1609
Subsystem: chlorosalicylate degradation

1. 3-deoxy-7-phosphoheptulonate synthase;DAHP synthase, EC 2.5.1.54
   D-erythrose 4-phosphate + phosphoenolpyruvate + H2O ⇌ 3-deoxy-D-arabino-heptulosonate 7-phosphate + phosphate  (system)
   Genes: g0290 or g2486
2. 3-dehydroquinate synthase, EC 4.2.3.4
   3-deoxy-D-arabino-heptulosonate 7-phosphate → 3-dehydroquinate + phosphate  (system)
   Genes: g2683
Subsystem: 3-dehydroquinate biosynthesis I

1. 2'-deoxyadenosine 5'-diphosphate:oxidized NrdH glutaredoxin-like protein oxidoreductase;ADP reductase, EC 1.17.4.1
   ADP + Reduced-NrdH-Proteins → dADP + Oxidized-NrdH-Proteins + H2O  (system)
   Genes: g0304
2. dADP kinase, EC 2.7.4.6
   ATP + dADP → ADP + dATP  (system)
   Genes: g2611
Subsystem: adenosine deoxyribonucleotides de novo biosynthesis II

1. dADP kinase, EC 2.7.4.6
   ATP + dADP → ADP + dATP  (system)
   Genes: g2611
Subsystem: adenosine deoxyribonucleotides de novo biosynthesis

1. D-xylitol dehydrogenase;NAD-xylitol dehydrogenase;NAD+-dependent xylitol dehydrogenase;NAD-dependent xylitol dehydrogenase, EC 1.1.1.9
   NAD+ + xylitol ⇌ D-xylulose + NADH + H+  (system)
   Genes: g3531
2. D-xylulokinase;xylulose kinase;D-xyulokinase;D-xylulose kinase, EC 2.7.1.17
   ATP + D-xylulose → ADP + H+ + D-xylulose 5-phosphate  (system)
   Genes: g3007
Subsystem: xylitol degradation

1. threonylcarbamoyl-AMP synthase, EC 2.7.7.87
   ATP + hydrogencarbonate + L-threonine ⇌ (L-threonylcarbamoyl)adenylate + diphosphate + H2O  (system)
   Genes: g2579 or g2724
   Evidence: PMID 23072323
2. N6-L-threonylcarbamoyladenine synthase, EC 2.3.1.234
   (L-threonylcarbamoyl)adenylate + 16S -rRNA adenine → AMP + N6-L-threonylcarbamoyladenine37-tRNAs  (system)
   Genes: g0434 or g0979 or g1133
Subsystem: N6-L-threonylcarbamoyladenosine37-modified tRNA biosynthesis

1. cytidine deaminase, EC 3.5.4.5
   cytidine + H+ + H2O → ammonium + uridine  (system)
   Genes: g2887
Subsystem: pyrimidine ribonucleosides salvage I

1. cytidine deaminase, EC 3.5.4.5
   cytidine + H+ + H2O → ammonium + uridine  (system)
   Genes: g2887
Subsystem: pyrimidine ribonucleosides degradation

1. cytidine deaminase, EC 3.5.4.5
   cytidine + H+ + H2O → ammonium + uridine  (system)
   Genes: g2887
Subsystem: pyrimidine ribonucleosides salvage II

1. 2'-deoxycytidine deaminase, EC 3.5.4.5
   2'-deoxycytidine + H+ + H2O → ammonium + 2'-deoxyuridine  (system)
   Genes: g2887
2. dTMP synthase;thymidylate synthase;5,10-methylenetetrahydrofolate:dUMP C-methyltransferase, EC 2.1.1.45
   dUMP + (-)CH2H4folate → DIHYDROFOLATE-GLU-N + dTMP  (system)
   Genes: g0598
Subsystem: pyrimidine deoxyribonucleosides salvage

1. cytosine deaminase, EC 3.5.4.1
   cytosine + H+ + H2O → ammonium + uracil  (system)
   Genes: g1441
Subsystem: pyrimidine ribonucleosides salvage III

1. cytosine deaminase, EC 3.5.4.1
   cytosine + H+ + H2O → ammonium + uracil  (system)
   Genes: g1441
Subsystem: pyrimidine nucleobases salvage II

1. cystathionine beta-lyase;L-cystathionine beta-lyase, EC 4.4.1.13
   L-cystathionine + H2O → ammonium + L-homocysteine + pyruvate  (system)
   Genes: g2339
Subsystem: homocysteine and cysteine interconversion

1. CTP synthetase;CTP synthase, EC 6.3.4.2
   ATP + L-glutamine + UTP + H2O → ADP + CTP + L-glutamate + 2 H+ + phosphate  (system)
   Genes: g2688
Subsystem: UTP and CTP dephosphorylation I

1. CTP synthetase;CTP synthase, EC 6.3.4.2
   ATP + L-glutamine + UTP + H2O → ADP + CTP + L-glutamate + 2 H+ + phosphate  (system)
   Genes: g2688
Subsystem: UTP and CTP dephosphorylation II

1. adenosylcobinamide-phosphate synthase, EC 6.3.1.10
   ATP + adenosylcobyrate + (R)-1-amino-2-propanol O-2-phosphate → adenosyl-cobinamide phosphate + ADP + H+ + phosphate  (system)
   Genes: g3437
2. adenosylcobinamide-phosphate guanylyltransferase;GTP:adenosylcobinamide-phosphate guanylyltransferase;cobinamide phosphate guanylyltransferase, EC 2.7.7.62
   adenosyl-cobinamide phosphate + GTP + H+ → adenosylcobinamide-GDP + diphosphate  (system)
   Genes: g3439
Subsystem: superpathway of adenosylcobalamin salvage from cobinamide II

1. adenosylcobinamide-phosphate synthase, EC 6.3.1.10
   ATP + adenosylcobyrate + (R)-1-amino-2-propanol O-2-phosphate → adenosyl-cobinamide phosphate + ADP + H+ + phosphate  (system)
   Genes: g3437
2. adenosylcobinamide-phosphate guanylyltransferase;GTP:adenosylcobinamide-phosphate guanylyltransferase;cobinamide phosphate guanylyltransferase, EC 2.7.7.62
   adenosyl-cobinamide phosphate + GTP + H+ → adenosylcobinamide-GDP + diphosphate  (system)
   Genes: g3439
Subsystem: adenosylcobinamideGDP salvage from cobinamide II